One subsystem of DL (cumbof/muODE), a genome-scale metabolic model of an organism or community that the file does not name: 7 reactions and 6 genes.

- ATP + L-Aspartate <-> ADP + 4-Phospho-L-aspartate in the cytosol. ATP:L-aspartate 4-phosphotransferase (EC 2.7.2.4), encoded by CP102280_1_1393 or CP102280_1_806.
- Phosphate + NADP + L-Aspartate4-semialdehyde <-> H+ + NADPH + 4-Phospho-L-aspartate in the cytosol. L-Aspartate-4-semialdehyde:NADP+ oxidoreductase (phosphorylating) (EC 1.2.1.11), encoded by CP102280_1_1613.
- H+ + NADH + L-Aspartate4-semialdehyde -> NAD + L-Homoserine in the cytosol. L-Homoserine:NAD+ oxidoreductase (EC 1.1.1.3), encoded by CP102280_1_1005 or CP102280_1_805.
- ATP + L-Homoserine -> H+ + ADP + O-Phospho-L-homoserine in the cytosol. ATP:L-homoserine O-phosphotransferase (EC 2.7.1.39), no gene assigned.
- H2O + O-Phospho-L-homoserine <-> Phosphate + L-Threonine in the cytosol. O-phospho-L-homoserine phosphate-lyase (adding water;L-threonine-forming) (EC 4.2.3.1), encoded by CP102280_1_735.
- H+ + NADPH + L-Aspartate4-semialdehyde -> NADP + L-Homoserine in the cytosol. L-Homoserine:NADP+ oxidoreductase (EC 1.1.1.3), encoded by CP102280_1_1005 or CP102280_1_805.
- H2O + 4-(Phosphonooxy)-threonine <-> Phosphate + 4-Hydroxy-L-threonine in the cytosol. O-Phospho-4-hydroxy-L-threonine phospho-lyase (adding water) (EC 4.2.3.1), encoded by CP102280_1_735.

Genes: CP102280_1_1393, CP102280_1_806, CP102280_1_735, CP102280_1_1005, CP102280_1_805, CP102280_1_1613

Subsystem: THRBIOSYN-GS